Gut microbiome atlas model msp_0285: Exchange and demand reactions
Organism: [Clostridium] sp. CAG:217 / Clostridiales bacterium CIM:MAG 317 1 (metagenomic species pangenome msp_0285)
137 reactions.

Boundary reactions, boundary, both ways: Cl-; Cu2+; Mg; Ca2+; H2O; H2; Fe2+; fe3; L-Alanine; L-Arginine; L-Asparagine; L-Aspartate; L-Cysteine; L-Glutamate; L-Glutamine; L-Histidine; L-Isoleucine; L-Leucine; L-Lysine; L-Methionine; L-Phenylalanine; L-Threonine; L-Tryptophan; L-Tyrosine; L-Valine; Glycine; L-Proline; Mn2+; Co2+; Folate; H+; Zn2+; L-Serine.
Boundary reactions, boundary, closed by default: Sulfate; O2; H2S; Amylotriose; BIOT; Cytidine; Cytosine; D-Alanine; Deoxyguanosine; Deoxyinosine; Deoxyuridine; D-Serine; GLUM; Glycerol; GSH; Guanine; Homocysteine; L-Inositol; Ornithine; PPi; XAN; 5'-Deoxyadenosine; Calomide; Cbl; Citrate; Cys-Gly; Dulcose; Glycolaldehyde; Maltohexaose; Methanol; N-Acetyl-D-glucosamine; PM; Putrescine; Sorbitol; Spermidine; Taurine; Thiamin; Adenine; Nicotinamide; D-Glutamate; Nitrate; N-Acetyl-D-mannosamine; Siroheme; Menaquinone 7; 2-Demethylmenaquinone 8; Menaquinone 8; Ubiquinone-8; ABEE; Neu5Ac; Nicotinamide ribonucleotide; 1,2-Diacyl-sn-glycerol dioctadecanoyl; L-Fucose; Arabinan; Amylose; Melitose; H2O2; NO; Sulfite.
Boundary reactions, boundary, leaves the system: NH3; Biomass; Butyrate; D-Lactate; Ethanol; Formate; L-Lactate; Propionate; CO2; Acetate; Succinate; Acetaldehyde; Choline; Acetoacetate; Formaldehyde; Fumarate; indol; Isovaleric acid.
Boundary reactions, boundary, enters the system: Nitrite; Phosphate; D-Glucose; Adenosine; AMP; Deoxyadenosine; D-Ribose; Heme; HYXN; Inosine; LACT; L-Arabinose; Maltose; Niacin; Pyridoxal; Riboflavin; Sucrose; Thymidine; Thyminose; Uracil; Uridine; D-Arabinose; PAN; D-Fructose; D-Mannose; beta D-Galactose; Starch; Melibiose.